AGORA2 Bifidobacterium breve DSM 20213: Pyrimidine synthesis
Organism: Bifidobacterium breve DSM 20213
10 reactions and 16 genes.

1. Carbamoyl-Phosphate Synthase (Glutamine-Hydrolysing) (CBPS), EC 6.3.5.5
   2 ATP + L-glutamine + H2O + Bicarbonate => 2 ADP + Carbamoyl phosphate + L-glutamate + 2 H+ + phosphate  (cytosol)
   Genes: 518634.7.653_4.peg or 518634.7.654_1.peg or 518634.7.810_1.peg

2. aspartate carbamoyltransferase (ASPCT), EC 2.1.3.2
   L-aspartate + Carbamoyl phosphate => N-Carbamoyl-L-aspartate + H+ + phosphate  (cytosol)
   Genes: 518634.7.998_5.peg

3. Dihydroorotase (DHORTS), EC 3.5.2.3
   (S)-dihydroorotate + H2O <=> N-Carbamoyl-L-aspartate + H+  (cytosol)
   Genes: 518634.7.1000_6.peg

4. CTP Synthase (Glutamine) (CTPS2), EC 6.3.4.2
   ATP + L-glutamine + H2O + UTP => ADP + CTP + L-glutamate + 2 H+ + phosphate  (cytosol)
   Genes: 518634.7.942_19.peg

5. dihydoorotic acid dehydrogenase (quinone8) (DHORD2), EC 1.3.5.2
   (S)-dihydroorotate + Ubiquinone-8 => Orotate + Ubiquinol-8  (cytosol)
   Genes: 518634.7.1289_7.peg or 518634.7.484_7.peg

6. Orotidine-5-phosphate pyrophosphate phosphoribosyltransferase (OROTPT), EC 2.4.2.10
   Orotate + 5-Phospho-alpha-D-ribose 1-diphosphate => Orotidine 5-phosphate + Diphosphate  (cytosol)
   Genes: 518634.7.1004_13.peg

7. Orotidine-5-Phosphate Decarboxylase (OMPDC), EC 4.1.1.23
   H+ + Orotidine 5-phosphate => CO2 + UMP  (cytosol)
   Genes: 518634.7.1001_14.peg or 518634.7.655_14.peg

8. dihydroorotic acid (menaquinone-8) (DHORD5), EC 1.3.5.2
   (S)-dihydroorotate + Menaquinone 8 => Menaquinol 8 + Orotate  (cytosol)
   Genes: 518634.7.1289_7.peg or 518634.7.484_7.peg

9. Uridine Kinase (ATP:Uridine) (URIK1), EC 2.7.1.213, 2.7.1.48
   ATP + Uridine => ADP + H+ + UMP  (cytosol)

10. yUMP synthetase (YUMPS), EC 4.2.1.70
   alpha-D-Ribose 5-phosphate + uracil <=> H2O + Pseudouridine 5-phosphate  (cytosol)
   Genes: (truA and BBBR_RS08165) or (BBBR_RS02295 and unknown genes and BBBR_RS06895 and unknown gene and BBBR_RS04925)

Genes: 518634.7.998_5.peg, 518634.7.653_4.peg, 518634.7.654_1.peg, 518634.7.810_1.peg, 518634.7.942_19.peg, 518634.7.1289_7.peg, 518634.7.484_7.peg, 518634.7.1000_6.peg, 518634.7.1001_14.peg, 518634.7.655_14.peg, 518634.7.1004_13.peg, truA, BBBR_RS08165, BBBR_RS02295, BBBR_RS06895, BBBR_RS04925